AGORA2 Escherichia coli DEC15C: Butanoate metabolism
Organism: Escherichia coli DEC15C
9 reactions and 8 genes.

reaction | equation | compartment | EC | gene rule | PMID
3HBCOAE: (S)-3-Hydroxybutanoyl-coa[c] 3-epimerase | (S)-3-hydroxybutanoyl-CoA(4-) ⇌ (R)-3-hydroxybutanoyl-CoA(4-) | cytosol | 5.1.2.3 | (BE64_RS03795 or BE64_RS11500) or (BE64_RS03795 or BE64_RS11500) | -
ACACCTr: Acetyl-CoA:acetoacetyl-CoA transferase, reversible | Acetoacetyl-CoA + Acetate ⇌ Acetoacetate + Acetyl-CoA | cytosol | 2.8.3.8 | BE64_RS15135 and BE64_RS15135 | -
BDH: (R)-3-Hydroxybutanoate:NAD+ oxidoreductase | (R)-3-hydroxybutyrate + NAD+ ⇌ Acetoacetate + H+ + NADH | cytosol | 1.1.1.30 | BE64_RS09605 | -
BUTCTr: Acetyl-CoA:butyrate-CoA transferase, reversible | Acetate + Butanoyl-CoA ⇌ Acetyl-CoA + Butyrate | cytosol | 2.8.3.8 | BE64_RS15135 and BE64_RS15135 | -
GLUTCOADH2: glutaryl-CoA dehydrogenase | FAD + glutaryl-CoA(5-) + H+ → crotonoyl-CoA(4-) + CO2 + FADH2 | cytosol | 1.3.8.6 | - | -
ACOAD1: acyl-CoA dehydrogenase (butanoyl-CoA) | crotonoyl-CoA(4-) + H+ + NADH ⇌ Butanoyl-CoA + NAD+ | cytosol | 1.3.8.1 | BE64_RS23175 | -
MALDDH: malate decarboxylating oxidoreductase (decarboxylating) | D-Malate + NAD+ → CO2 + NADH + Pyruvate | cytosol | 1.1.1.83 | BE64_RS14650 and BE64_RS14650 | -
SSALxr: succinate-semialdehyde dehydrogenase (NAD), reversible | H2O + NAD+ + Succinic semialdehyde ⇌ 2 H+ + NADH + Succinate | cytosol | 1.2.1.16, 1.2.1.24 | BE64_RS16095 | -
SSALyr: succinate-semialdehyde dehydrogenase (NADP), reversible | H2O + NADP+ + Succinic semialdehyde ⇌ 2 H+ + NADPH + Succinate | cytosol | 1.2.1.16 | BE64_RS09995 | -

Genes: BE64_RS03795, BE64_RS11500, BE64_RS15135, BE64_RS23175, BE64_RS09605, BE64_RS14650, BE64_RS16095, BE64_RS09995